One subsystem of bsubtilis (hollowjellyfish0405/GEM-Analysis-gapseq-AlphaGEM-Zebrafish), a genome-scale metabolic model of an organism or community that the file does not name: 43 reactions and 17 genes.

- H2O + NADP + 2,5-Dioxopentanoate <-> 2 H+ + 2-Oxoglutarate + NADPH in the cytosol. 2,5-dioxopentanoate:NADP+ 5-oxidoreductase (EC 1.2.1.26), encoded by sp_O06478_O06478 or sp_O34660_O34660 or sp_P39616_P39616 or sp_P39634_P39634 or sp_P42236_P42236 or sp_P42412_P42412 or sp_P46329_P46329 or sp_P71016_P71016 or sp_P94358_P94358 or sp_P94391_P94391 or sp_P94428_P94428. KEGG R00264; MetaNetX MNXR106443.
- NAD + Ethanol <-> H+ + NADH + Acetaldehyde in the cytosol. Ethanol:NAD+ oxidoreductase (EC 1.1.1.1), encoded by sp_C0SPA5_C0SPA5 or sp_P71017_P71017. KEGG R00754; MetaNetX MNXR95725.
- H2O + NAD + Acetaldehyde -> 2 H+ + NADH + Acetate in the cytosol. Acetaldehyde:NAD+ oxidoreductase (EC 1.2.1.3, 1.1.1.70), encoded by sp_O06478_O06478 or sp_O34660_O34660 or sp_P39616_P39616 or sp_P39634_P39634 or sp_P42236_P42236 or sp_P42412_P42412 or sp_P46329_P46329 or sp_P71016_P71016 or sp_P94358_P94358 or sp_P94391_P94391 or sp_P94428_P94428. KEGG R00710; MetaNetX MNXR95749.
- ATP + CoA + Acetate -> PPi + H+ + AMP + Acetyl-CoA in the cytosol. Acetate:CoA ligase (AMP-forming) (EC 6.2.1.1), encoded by sp_C0SPB0_C0SPB0 or sp_P39062_P39062. KEGG R00235; MetaNetX MNXR95413.
- ATP + Acetate -> PPi + Acetyl adenylate in the cytosol. ATP:acetate adenylyltransferase (EC 6.2.1.1), encoded by sp_C0SPB0_C0SPB0 or sp_P39062_P39062. KEGG R00316; MetaNetX MNXR105307.
- CoA + Acetyl adenylate -> H+ + AMP + Acetyl-CoA in the cytosol. acetyl adenylate:CoA acetyltransferase (EC 6.2.1.1), encoded by sp_C0SPB0_C0SPB0 or sp_P39062_P39062. KEGG R00236; MetaNetX MNXR105304.
- 2 H+ + NADH + beta-Alanine <-> H2O + NAD + 3-Aminopropanal in the cytosol. 3-aminopropanal:NAD+ oxidoreductase (EC 1.2.1.3, 1.1.1.70), encoded by sp_O06478_O06478 or sp_O34660_O34660 or sp_P39616_P39616 or sp_P39634_P39634 or sp_P42236_P42236 or sp_P42412_P42412 or sp_P46329_P46329 or sp_P71016_P71016 or sp_P94358_P94358 or sp_P94391_P94391 or sp_P94428_P94428. KEGG R00904; MetaNetX MNXR95748.
- NAD + Glycerol <-> H+ + NADH + D-Glyceraldehyde in the cytosol. Glycerol:NAD+ oxidoreductase (EC 1.1.1.21, 1.1.1.139), encoded by sp_C0SPA5_C0SPA5 or sp_O32210_O32210 or sp_O34678_O34678 or sp_P71017_P71017. KEGG R01036; MetaNetX MNXR95709.
- H2O + NAD + D-Glyceraldehyde -> 2 H+ + NADH + Glycerate in the cytosol. D-Glyceraldehyde:NAD+ oxidoreductase (EC 1.2.1.3, 1.1.1.70), encoded by sp_O06478_O06478 or sp_O34660_O34660 or sp_P39616_P39616 or sp_P39634_P39634 or sp_P42236_P42236 or sp_P42412_P42412 or sp_P46329_P46329 or sp_P71016_P71016 or sp_P94358_P94358 or sp_P94391_P94391 or sp_P94428_P94428. KEGG R01752; MetaNetX MNXR100310.
- H2O + NADP + 4-Aminobutanal -> 2 H+ + NADPH + GABA in the cytosol. 4-Aminobutyraldehyde:NAD+ oxidoreductase (EC 1.2.1.3, 1.1.1.70), encoded by sp_O06478_O06478 or sp_O34660_O34660 or sp_P39616_P39616 or sp_P39634_P39634 or sp_P42236_P42236 or sp_P42412_P42412 or sp_P46329_P46329 or sp_P71016_P71016 or sp_P94358_P94358 or sp_P94391_P94391 or sp_P94428_P94428. KEGG R01986; MetaNetX MNXR94991.
- NAD + Retinol <-> H+ + NADH + Retinal in the cytosol. Retinol:NAD+ oxidoreductase (EC 1.1.1.1), encoded by sp_C0SPA5_C0SPA5 or sp_P71017_P71017. KEGG R02124; MetaNetX MNXR103439.
- H+ + NADH + Propanal <-> NAD + Optal in the cytosol. Propane-1,3-diol:NAD+ 1-oxidoreductase (EC 1.1.1.202), encoded by sp_C0SPA5_C0SPA5 or sp_P71017_P71017. KEGG R02377; MetaNetX MNXR95727.
- H2O + NAD + 4-Aminobutanal -> 2 H+ + NADH + GABA in the cytosol. 4-aminobutanal:NAD+ 1-oxidoreductase (EC 1.2.1.3, 1.1.1.70), encoded by sp_O06478_O06478 or sp_O34660_O34660 or sp_P39616_P39616 or sp_P39634_P39634 or sp_P42236_P42236 or sp_P42412_P42412 or sp_P46329_P46329 or sp_P71016_P71016 or sp_P94358_P94358 or sp_P94391_P94391 or sp_P94428_P94428. KEGG R02549; MetaNetX MNXR95191.
- NAD + 2-phenylethanol <-> H+ + NADH + alpha-Tolualdehyde in the cytosol. Phenylethylalcohol:NAD+ oxidoreductase (EC 1.1.1.1), encoded by sp_C0SPA5_C0SPA5 or sp_P71017_P71017. KEGG R02611; MetaNetX MNXR95722.
- H2O + NAD + Indoleacetaldehyde <-> 2 H+ + NADH + Indoleacetate in the cytosol. Indole-3-acetaldehyde:NAD+ oxidoreductase (EC 1.2.1.3, 1.1.1.70), encoded by sp_O06478_O06478 or sp_O34660_O34660 or sp_P39616_P39616 or sp_P39634_P39634 or sp_P42236_P42236 or sp_P42412_P42412 or sp_P46329_P46329 or sp_P71016_P71016 or sp_P94358_P94358 or sp_P94391_P94391 or sp_P94428_P94428. KEGG R02678; MetaNetX MNXR95744.
- H2O + NAD + 2-Propyn-1-al <-> 2 H+ + NADH + Propynoate in the cytosol. 2-Propyn-1-al:NAD+ oxidoreductase (EC 1.2.1.3, 1.1.1.70), encoded by sp_O06478_O06478 or sp_O34660_O34660 or sp_P39616_P39616 or sp_P39634_P39634 or sp_P42236_P42236 or sp_P42412_P42412 or sp_P46329_P46329 or sp_P71016_P71016 or sp_P94358_P94358 or sp_P94391_P94391 or sp_P94428_P94428. KEGG R02940; MetaNetX MNXR107839.
- 2 H2O + NAD + Glucurone -> 3 H+ + NADH + D-Glucarate in the cytosol. D-Glucuronolactone:NAD+ oxidoreductase (EC 1.2.1.3, 1.1.1.70), encoded by sp_O06478_O06478 or sp_O34660_O34660 or sp_P39616_P39616 or sp_P39634_P39634 or sp_P42236_P42236 or sp_P42412_P42412 or sp_P46329_P46329 or sp_P71016_P71016 or sp_P94358_P94358 or sp_P94391_P94391 or sp_P94428_P94428. KEGG R02957; MetaNetX MNXR95753.
- H2O + NAD + 4-Trimethylammoniobutanal <-> 2 H+ + NADH + gamma-butyrobetaine in the cytosol. 4-Trimethylammoniobutanal:NAD+ 1-oxidoreductase (EC 1.2.1.47), encoded by sp_O06478_O06478 or sp_O34660_O34660 or sp_P39616_P39616 or sp_P39634_P39634 or sp_P42236_P42236 or sp_P42412_P42412 or sp_P46329_P46329 or sp_P71016_P71016 or sp_P94358_P94358 or sp_P94391_P94391 or sp_P94428_P94428. KEGG R03283; MetaNetX MNXR108074.
- H2O + NAD + Protocatechuatealdehyde <-> 2 H+ + NADH + Homoprotocatechuate in the cytosol. 3,4-Dihydroxyphenylacetaldehyde:NAD+ oxidoreductase (EC 1.2.1.29), encoded by sp_O06478_O06478 or sp_O34660_O34660 or sp_P39616_P39616 or sp_P39634_P39634 or sp_P42236_P42236 or sp_P42412_P42412 or sp_P46329_P46329 or sp_P71016_P71016 or sp_P94358_P94358 or sp_P94391_P94391 or sp_P94428_P94428. KEGG R03300; MetaNetX MNXR94831.
- H2O + NAD + 3-Oxo-2-methylpropanoate <-> 2 H+ + NADH + Methylmalonate in the cytosol. (S)-Methylmalonate semialdehyde:NAD+ oxidoreductase (EC 1.2.1.3, 1.1.1.70), encoded by sp_O06478_O06478 or sp_O34660_O34660 or sp_P39616_P39616 or sp_P39634_P39634 or sp_P42236_P42236 or sp_P42412_P42412 or sp_P46329_P46329 or sp_P71016_P71016 or sp_P94358_P94358 or sp_P94391_P94391 or sp_P94428_P94428.
- H2O + NAD + Imidazole acetaldehyde <-> 2 H+ + NADH + 4-Imidazoleacetate in the cytosol. Imidazole acetaldehyde:NAD+ oxidoreductase (EC 1.2.1.3, 1.1.1.70), encoded by sp_O06478_O06478 or sp_O34660_O34660 or sp_P39616_P39616 or sp_P39634_P39634 or sp_P42236_P42236 or sp_P42412_P42412 or sp_P46329_P46329 or sp_P71016_P71016 or sp_P94358_P94358 or sp_P94391_P94391 or sp_P94428_P94428. KEGG R04065; MetaNetX MNXR95745.
- NAD + Tyrosol <-> H+ + NADH + 4-Hydroxyphenylacetaldehyde in the cytosol. 4-Hydroxyphenylethanol:NAD+ oxidoreductase (EC 1.1.1.1), encoded by sp_C0SPA5_C0SPA5 or sp_P71017_P71017. KEGG R04304; MetaNetX MNXR108795.
- NAD + 5beta-Cholestane-3alpha,7alpha,26-triol <-> H+ + NADH + 3alpha,7alpha-Dihydroxy-5beta-cholestan-26-al in the cytosol. rxn03282 (EC 1.1.1.1), encoded by sp_C0SPA5_C0SPA5 or sp_P71017_P71017. KEGG R04805; MetaNetX MNXR109129.
- H2O + NAD + 3alpha,7alpha-Dihydroxy-5beta-cholestan-26-al <-> 2 H+ + NADH + 3alpha,7alpha-Dihydroxy-5beta-cholestanate in the cytosol. 3alpha,7alpha-Dihydroxy-5beta-cholestan-26-al:NAD+ oxidoreductase (EC 1.2.1.3, 1.1.1.70), encoded by sp_O06478_O06478 or sp_O34660_O34660 or sp_P39616_P39616 or sp_P39634_P39634 or sp_P42236_P42236 or sp_P42412_P42412 or sp_P46329_P46329 or sp_P71016_P71016 or sp_P94358_P94358 or sp_P94391_P94391 or sp_P94428_P94428. KEGG R04506; MetaNetX MNXR108934.
- NAD + 3,4-Dihydroxyphenylethyleneglycol <-> H+ + NADH + 3,4-Dihydroxymandelaldehyde in the cytosol. 3,4-Dihydroxyphenylethyleneglycol:NAD+ oxidoreductase (EC 1.1.1.1), encoded by sp_C0SPA5_C0SPA5 or sp_P71017_P71017. KEGG R04880; MetaNetX MNXR94833.
- H2O + NAD + 3,4-Dihydroxymandelaldehyde <-> 2 H+ + NADH + Dihydroxymandelic acid in the cytosol. 3,4-Dihydroxymandelaldehyde:NAD+ oxidoreductase (EC 1.2.1.3, 1.1.1.70), encoded by sp_O06478_O06478 or sp_O34660_O34660 or sp_P39616_P39616 or sp_P39634_P39634 or sp_P42236_P42236 or sp_P42412_P42412 or sp_P46329_P46329 or sp_P71016_P71016 or sp_P94358_P94358 or sp_P94391_P94391 or sp_P94428_P94428. KEGG R04882; MetaNetX MNXR109188.
- H2O + NAD + 3-Methoxy-4-hydroxyphenylglycolaldehyde <-> 2 H+ + NADH + Vanillylmandelic acid in the cytosol. 3-Methoxy-4-hydroxyphenylglycolaldehyde:NAD+ oxidoreductase (EC 1.2.1.3, 1.1.1.70), encoded by sp_O06478_O06478 or sp_O34660_O34660 or sp_P39616_P39616 or sp_P39634_P39634 or sp_P42236_P42236 or sp_P42412_P42412 or sp_P46329_P46329 or sp_P71016_P71016 or sp_P94358_P94358 or sp_P94391_P94391 or sp_P94428_P94428. KEGG R04891; MetaNetX MNXR109196.
- H2O + NAD + 5-Hydroxyindoleacetaldehyde <-> 2 H+ + NADH + 5-Hydroxyindoleacetate in the cytosol. 5-Hydroxyindoleacetaldehyde:NAD+ oxidoreductase (EC 1.2.1.3, 1.1.1.70), encoded by sp_O06478_O06478 or sp_O34660_O34660 or sp_P39616_P39616 or sp_P39634_P39634 or sp_P42236_P42236 or sp_P42412_P42412 or sp_P46329_P46329 or sp_P71016_P71016 or sp_P94358_P94358 or sp_P94391_P94391 or sp_P94428_P94428. KEGG R04903; MetaNetX MNXR109205.
- H2O + NAD + N4-Acetylaminobutanal <-> 2 H+ + NADH + 4-Acetamidobutanoate in the cytosol. N4-Acetylaminobutanal:NAD+ oxidoreductase (EC 1.2.1.3, 1.1.1.70), encoded by sp_O06478_O06478 or sp_O34660_O34660 or sp_P39616_P39616 or sp_P39634_P39634 or sp_P42236_P42236 or sp_P42412_P42412 or sp_P46329_P46329 or sp_P71016_P71016 or sp_P94358_P94358 or sp_P94391_P94391 or sp_P94428_P94428. KEGG R05050; MetaNetX MNXR101805.
- H2O + NAD + 2-Chloroethanal <-> 2 H+ + NADH + Chloroacetic acid in the cytosol. Chloroacetaldehyde:NAD+ oxidoreductase (EC 1.2.1.3, 1.1.1.70), encoded by sp_O06478_O06478 or sp_O34660_O34660 or sp_P39616_P39616 or sp_P39634_P39634 or sp_P42236_P42236 or sp_P42412_P42412 or sp_P46329_P46329 or sp_P71016_P71016 or sp_P94358_P94358 or sp_P94391_P94391 or sp_P94428_P94428. KEGG R05286; MetaNetX MNXR109457.
- NAD + Isoamyl alcohol <-> H+ + NADH + 3-Methylbutanal in the cytosol. 3-Methylbutanol:NAD(P) oxidoreductase (EC 1.1.1.1), encoded by sp_C0SPA5_C0SPA5 or sp_P71017_P71017. MetaNetX MNXR95720.
- H2O + NAD + Perillaldehyde <-> 2 H+ + NADH + Perillic acid in the cytosol. Aldehyde:NAD+ oxidoreductase (EC 1.2.1.3, 1.1.1.70), encoded by sp_O06478_O06478 or sp_O34660_O34660 or sp_P39616_P39616 or sp_P39634_P39634 or sp_P42236_P42236 or sp_P42412_P42412 or sp_P46329_P46329 or sp_P71016_P71016 or sp_P94358_P94358 or sp_P94391_P94391 or sp_P94428_P94428. KEGG R06366; MetaNetX MNXR110183.
- NAD + 1-Naphthalenemethanol <-> H+ + NADH + 1-Naphthaldehyde in the cytosol. 1-hydroxymethylnaphthalene:NAD+ oxidoreductase (EC 1.1.1.1), encoded by sp_C0SPA5_C0SPA5 or sp_P71017_P71017. KEGG R06917; MetaNetX MNXR110642.
- NAD + (2-Naphthyl)methanol <-> H+ + NADH + 2-Naphthaldehyde in the cytosol. (2-naphthyl)methanol:NAD+ oxidoreductase (EC 1.1.1.1), encoded by sp_C0SPA5_C0SPA5 or sp_P71017_P71017. KEGG R06927; MetaNetX MNXR110652.
- H+ + NADH + Chloral hydrate -> H2O + NAD + Trichloroethanol in the cytosol. Trichloroethanol:NAD+ oxidoreductase (EC 1.1.1.1), encoded by sp_C0SPA5_C0SPA5 or sp_P71017_P71017. KEGG R07105; MetaNetX MNXR110813.
- H2O + NAD + octanal <-> 2 H+ + NADH + octanoate in the cytosol. 1-octanal dehydrogenase (NAD+) (EC 1.2.1.3, 1.1.1.70), encoded by sp_O06478_O06478 or sp_O34660_O34660 or sp_P39616_P39616 or sp_P39634_P39634 or sp_P42236_P42236 or sp_P42412_P42412 or sp_P46329_P46329 or sp_P71016_P71016 or sp_P94358_P94358 or sp_P94391_P94391 or sp_P94428_P94428. MetaNetX MNXR95760.
- H2O + NAD + 1-Octanal <-> 2 H+ + NADH + octanoate in the cytosol. fatty aldehyde dehydrogenase (EC 1.2.1.3, 1.1.1.70), encoded by sp_O06478_O06478 or sp_O34660_O34660 or sp_P39616_P39616 or sp_P39634_P39634 or sp_P42236_P42236 or sp_P42412_P42412 or sp_P46329_P46329 or sp_P71016_P71016 or sp_P94358_P94358 or sp_P94391_P94391 or sp_P94428_P94428.
- H+ + NADH + Aldophosphamide <-> NAD + Alcophosphamide in the cytosol. alcophosphamide:NAD+ oxidoreductase (EC 1.1.1.1), encoded by sp_C0SPA5_C0SPA5 or sp_P71017_P71017. KEGG R08281; MetaNetX MNXR111836.
- NAD + 2-Phenyl-1,3-propanediol monocarbamate <-> H+ + NADH + 3-Carbamoyl-2-phenylpropionaldehyde in the cytosol. 2-phenyl-1,3-propanediol monocarbamate:NAD+ oxidoreductase (EC 1.1.1.1), encoded by sp_C0SPA5_C0SPA5 or sp_P71017_P71017. KEGG R08306; MetaNetX MNXR111858.
- NAD + 4-Hydroxy-5-phenyltetrahydro-1,3-oxazin-2-one <-> H+ + NADH + 5-Phenyl-1,3-oxazinane-2,4-dione in the cytosol. 4-hydroxy-5-phenyltetrahydro-1,3-oxazin-2-one:NAD+ oxidoreductase (EC 1.1.1.1), encoded by sp_C0SPA5_C0SPA5 or sp_P71017_P71017. KEGG R08310; MetaNetX MNXR111862.
- NAD + trans-3-Chloro-2-propene-1-ol <-> H+ + NADH + 3-Chloroallyl aldehyde in the cytosol. trans-3-Chloro-2-propene-1-ol:NAD+ oxidoreductase (EC 1.1.1.1), encoded by sp_C0SPA5_C0SPA5 or sp_P71017_P71017. KEGG R05233; MetaNetX MNXR109409.
- NAD + cis-3-Chloro-2-propene-1-ol <-> H+ + NADH + cis-3-Chloroallyl aldehyde in the cytosol. cis-3-Chloro-2-propene-1-ol:NAD+ oxidoreductase (EC 1.1.1.1), encoded by sp_C0SPA5_C0SPA5 or sp_P71017_P71017. KEGG R05234; MetaNetX MNXR109410.
- H2O + NAD + 3-Butyn-1-al <-> 2 H+ + NADH + 3-Butynoate in the cytosol. 3-Butyn-1-al:NAD+ oxidoreductase (EC 1.2.1.3, 1.1.1.70), encoded by sp_O06478_O06478 or sp_O34660_O34660 or sp_P39616_P39616 or sp_P39634_P39634 or sp_P42236_P42236 or sp_P42412_P42412 or sp_P46329_P46329 or sp_P71016_P71016 or sp_P94358_P94358 or sp_P94391_P94391 or sp_P94428_P94428.

Subsystem: ethanol degradation II